tRNA Charging in an organism or community that the file does not name
Subsystem of iJL197 (jclachance/iJL208), a genome-scale metabolic model of an organism or community that the file does not name. It holds 22 reactions and 26 genes.

reaction | equation | compartment | EC | gene rule | PMID
ALATRS: Alanyl-tRNA synthetase | L-Alanine + ATP + tRNA(Ala) → L-Alanyl-tRNA(Ala) + AMP + Diphosphate | cytosol | 6.1.1.7 | alaS | -
ARGTRS: Arginyl-tRNA synthetase | L-Arginine + ATP + tRNA(Arg) → AMP + L-Arginyl-tRNA(Arg) + Diphosphate | cytosol | 6.1.1.19 | argS | -
ASNTRAT: aspartyl-tRNA(Asn) amidotransferase | L-Aspartyl-tRNA(Asn) + ATP + L-Glutamine + H2O → ADP + L-Asparaginyl-tRNA(Asn) + L-Glutamate + H+ + Phosphate | cytosol | 6.3.5.6 | Mfl161 and gatA | - Closed in the default model.
GLUTRS: Glutamyl-tRNA synthetase | ATP + L-Glutamate + tRNA (Glu) → AMP + L-Glutamyl-tRNA(Glu) + Diphosphate | cytosol | 6.1.1, 6.1.1.17, 6.1.1.24 | gltX | -
ASNTRS: Asparaginyl-tRNA synthetase | L-Asparagine + ATP + tRNA(Asn) → AMP + L-Asparaginyl-tRNA(Asn) + Diphosphate | cytosol | 6.1.1.22 | Mfl480 | -
ASPTRS: Aspartyl-tRNA synthetase | L-Aspartate + ATP + tRNA(Asp) → AMP + L-Aspartyl-tRNA(Asp) + Diphosphate | cytosol | 6.1.1.12, 6.1.1.23 | aspS | -
CYSTRS: Cysteinyl-tRNA synthetase | ATP + L-Cysteine + tRNA(Cys) → AMP + L-Cysteinyl-tRNA(Cys) + Diphosphate | cytosol | 6.1.1.15, 6.1.1.16 | cysS | -
GLNTRAT: glutamyl-tRNA(Gln) amidotransferase | ATP + L-Glutamine + L-Glutamyl-tRNA(Gln) + H2O → ADP + L-Glutaminyl-tRNA(Gln) + L-Glutamate + H+ + Phosphate | cytosol | 6.3.5.7 | Mfl161 and gatA and gatB | -
GLYTRS: Glycyl-tRNA synthetase | ATP + Glycine + tRNA(Gly) → AMP + Glycyl-tRNA(Gly) + Diphosphate | cytosol | 6.1.1.14 | Mfl268 | -
HISTRS: Histidyl-tRNA synthetase | ATP + L-Histidine + tRNA(His) → AMP + L-Histidyl-tRNA(His) + Diphosphate | cytosol | 6.1.1.21 | hisS | -
ILETRS: Isoleucyl-tRNA synthetase | ATP + L-Isoleucine + tRNA(Ile) → AMP + L-Isoleucyl-tRNA(Ile) + Diphosphate | cytosol | 6.1.1.5 | ileS | -
LEUTRS: Leucyl-tRNA synthetase | ATP + L-Leucine + tRNA(Leu) → AMP + L-Leucyl-tRNA(Leu) + Diphosphate | cytosol | 6.1.1.4 | leuS | -
LYSTRS: Lysyl-tRNA synthetase | ATP + L-Lysine + tRNA(Lys) → AMP + L-Lysine-tRNA (Lys) + Diphosphate | cytosol | 6.1.1.6 | Mfl673 or lysS | -
METTRS: Methionyl-tRNA synthetase | ATP + L-Methionine + tRNA(Met) → AMP + L-Methionyl-tRNA (Met) + Diphosphate | cytosol | 6.1.1.10 | Mfl036 | -
FMETTRS: Methionyl-tRNA formyltransferase | 10-Formyltetrahydrofolate + L-Methionyl-tRNA (Met) → N-Formylmethionyl-tRNA + H+ + 5,6,7,8-Tetrahydrofolate | cytosol | 2.1.2.9 | fmt | -
PHETRS: Phenylalanyl-tRNA synthetase | ATP + L-Phenylalanine + tRNA(Phe) → AMP + L-Phenylalanyl-tRNA(Phe) + Diphosphate | cytosol | 6.1.1.20 | (pheT and Mfl589) and pheS | -
PROTRS: Prolyl-tRNA synthetase | ATP + L-Proline + tRNA(Pro) → AMP + Diphosphate + L-Prolyl-tRNA(Pro) | cytosol | 6.1.1.15 | proS | -
SERTRS: Seryl-tRNA synthetase | ATP + L-Serine + tRNA(Ser) → AMP + Diphosphate + L-Seryl-tRNA(Ser) | cytosol | 6.1.1.11 | serS | -
THRTRS: Threonyl-tRNA synthetase | ATP + L-Threonine + tRNA(Thr) → AMP + Diphosphate + L-Threonyl-tRNA(Thr) | cytosol | 6.1.1.3 | Mfl177 | -
TRPTRS: Tryptophanyl-tRNA synthetase | ATP + tRNA(Trp) + L-Tryptophan → AMP + Diphosphate + L-Tryptophanyl-tRNA(Trp) | cytosol | 6.1.1.2 | trpS | -
TYRTRS: tyrosyl-tRNA synthetase | ATP + tRNA(Tyr) + L-Tyrosine → AMP + Diphosphate + L-Tyrosyl-tRNA(Tyr) | cytosol | 6.1.1.1 | tyrS | -
VALTRS: Valyl-tRNA synthetase | ATP + tRNA(Val) + L-Valine → AMP + Diphosphate + L-Valyl-tRNA(Val) | cytosol | 6.1.1.9 | valS | -

Genes: alaS, argS, Mfl161, gatA, Mfl480, aspS, cysS, fmt, gatB, gltX, Mfl268, hisS, ileS, leuS, Mfl673, lysS, Mfl036, pheT, Mfl589, pheS, proS, serS, Mfl177, trpS, tyrS, valS